A KEGG organism pathway
Organism: Sinorhizobium meliloti SM11 (Prokaryotes > Bacteria > Alphaproteobacteria > Sinorhizobium)
Genes are placed on KEGG's reference pathway by orthology. The organism may not use every step.

## Reaction sequence 1
1. L-Aspartate => 4-Phospho-L-aspartate. ATP + L-Aspartate <=> ADP + 4-Phospho-L-aspartate (R00480, EC 2.7.2.4). Catalysed by aspartate kinase: lysC (SM11_chr2773), SM11_pC1241.
2. 4-Phospho-L-aspartate => L-Aspartate 4-semialdehyde. L-Aspartate 4-semialdehyde + Orthophosphate + NADP+ <=> 4-Phospho-L-aspartate + NADPH + H+ (R02291, EC 1.2.1.11). Catalysed by aspartate-semialdehyde dehydrogenase: asd (SM11_chr3439), asd (SM11_pC1242).
3. L-Aspartate 4-semialdehyde => (2S,4S)-4-Hydroxy-2,3,4,5-tetrahydrodipicolinate. L-Aspartate 4-semialdehyde + Pyruvate <=> (2S,4S)-4-Hydroxy-2,3,4,5-tetrahydrodipicolinate + H2O (R10147, EC 4.3.3.7). Catalysed by 4-hydroxy-tetrahydrodipicolinate synthase: dapA1 (SM11_chr0723), SM11_pC0419, mosA (SM11_pC1260), dapA3 (SM11_pD0281), dapA2 (SM11_pD1452).
4. (2S,4S)-4-Hydroxy-2,3,4,5-tetrahydrodipicolinate => 2,3,4,5-Tetrahydrodipicolinate. 2,3,4,5-Tetrahydrodipicolinate + NAD+ + H2O <=> (2S,4S)-4-Hydroxy-2,3,4,5-tetrahydrodipicolinate + NADH + H+ (R04198, EC 1.17.1.8). Catalysed by 4-hydroxy-tetrahydrodipicolinate reductase: dapB (SM11_chr3635). Alternatively: 2,3,4,5-Tetrahydrodipicolinate + NADP+ + H2O <=> (2S,4S)-4-Hydroxy-2,3,4,5-tetrahydrodipicolinate + NADPH + H+ (R04199, EC 1.17.1.8). Catalysed by 4-hydroxy-tetrahydrodipicolinate reductase: dapB.
5. 2,3,4,5-Tetrahydrodipicolinate => N-Succinyl-2-L-amino-6-oxoheptanedioate. Succinyl-CoA + 2,3,4,5-Tetrahydrodipicolinate + H2O <=> CoA + N-Succinyl-2-L-amino-6-oxoheptanedioate (R04365, EC 2.3.1.117). Catalysed by 2,3,4,5-tetrahydropyridine-2,6-dicarboxylate N-succinyltransferase: dapD (SM11_chr0065).
6. N-Succinyl-2-L-amino-6-oxoheptanedioate <=> N-Succinyl-LL-2,6-diaminoheptanedioate. N-Succinyl-LL-2,6-diaminoheptanedioate + 2-Oxoglutarate <=> N-Succinyl-2-L-amino-6-oxoheptanedioate + L-Glutamate (R04475, EC 2.6.1.17). Catalysed by acetylornithine/N-succinyldiaminopimelate aminotransferase: argD (SM11_chr0143).
7. N-Succinyl-LL-2,6-diaminoheptanedioate => LL-2,6-Diaminoheptanedioate. N-Succinyl-LL-2,6-diaminoheptanedioate + H2O <=> Succinate + LL-2,6-Diaminoheptanedioate (R02734, EC 3.5.1.18). Catalysed by succinyl-diaminopimelate desuccinylase: dapE (SM11_chr0057).
8. LL-2,6-Diaminoheptanedioate <=> meso-2,6-Diaminoheptanedioate (R02735, EC 5.1.1.7). Catalysed by diaminopimelate epimerase: dapF (SM11_chr3367).
9. meso-2,6-Diaminoheptanedioate => L-Lysine. meso-2,6-Diaminoheptanedioate <=> L-Lysine + CO2 (R00451, EC 4.1.1.20). Catalysed by diaminopimelate decarboxylase: lysA (SM11_chr2810), SM11_pD1039.

## Further reactions
meso-2,6-Diaminoheptanedioate => UDP-N-acetylmuramoyl-L-alanyl-gamma-D-glutamyl-meso-2,6-diaminopimelate. ATP + UDP-N-acetylmuramoyl-L-alanyl-D-glutamate + meso-2,6-Diaminoheptanedioate <=> ADP + Orthophosphate + UDP-N-acetylmuramoyl-L-alanyl-gamma-D-glutamyl-meso-2,6-diaminopimelate (R02788, EC 6.3.2.13). Catalysed by UDP-N-acetylmuramoyl-L-alanyl-D-glutamate--2,6-diaminopimelate ligase: murE (SM11_chr1136).
UDP-N-acetylmuramoyl-L-alanyl-gamma-D-glutamyl-meso-2,6-diaminopimelate => UDP-N-acetylmuramoyl-L-alanyl-D-glutamyl-6-carboxy-L-lysyl-D-alanyl-D-alanine. ATP + UDP-N-acetylmuramoyl-L-alanyl-gamma-D-glutamyl-meso-2,6-diaminopimelate + D-Alanyl-D-alanine <=> ADP + Orthophosphate + UDP-N-acetylmuramoyl-L-alanyl-D-glutamyl-6-carboxy-L-lysyl-D-alanyl-D-alanine (R04617, EC 6.3.2.10). Catalysed by UDP-N-acetylmuramoyl-tripeptide--D-alanyl-D-alanine ligase: murF (SM11_chr1137).
L-Homoserine <=> L-Aspartate 4-semialdehyde. L-Homoserine + NAD+ <=> L-Aspartate 4-semialdehyde + NADH + H+ (R01773, EC 1.1.1.3). Catalysed by homoserine dehydrogenase: hom (SM11_chr1677).
L-Homoserine <=> L-Aspartate 4-semialdehyde. L-Homoserine + NADP+ <=> L-Aspartate 4-semialdehyde + NADPH + H+ (R01775, EC 1.1.1.3). Catalysed by homoserine dehydrogenase: hom.

The pathway described above: Lysine biosynthesis - Sinorhizobium meliloti SM11
KEGG pathway smx00300
Class: Metabolism > Amino acid metabolism

## Modules complete in this genome
Lysine biosynthesis, succinyl-DAP pathway, aspartate => lysine (M00016)
